1,4-dichlorobenzene degradation in an organism or community that the file does not name
Subsystem of filtered-Reactions.tbl (DriesClose/Validation-PaRMMoSaHN), a genome-scale metabolic model of an organism or community that the file does not name. It holds 3 reactions and 3 genes.

reaction | equation | compartment | EC | gene rule | PMID
3-oxoadipate:NAD+ oxidoreductase | H+ + NADH + Maleylacetate => NAD + 3-Oxoadipate | cytosol | 1.3.1.32 | EGBHEG_04120 or EGBHEG_26430 or EGBHEG_26450 | -
3-oxoadipate:NADP+ oxidoreductase | H+ + NADPH + Maleylacetate => NADP + 3-Oxoadipate | cytosol | 1.3.1.32 | EGBHEG_04120 or EGBHEG_26430 or EGBHEG_26450 | -
maleylacetate reductase | H+ + NADH + 5-Methylmaleylacetate => NAD + 2-Methyl-3-oxoadipate | cytosol | 1.3.1.32 | EGBHEG_04120 or EGBHEG_26430 or EGBHEG_26450 | -

Genes: EGBHEG_04120, EGBHEG_26430, EGBHEG_26450